De Novo Triacylglycerol Biosynthesis TG(a-21:0/17:0/i-14:0) (SMP0106773, PW107814)

Organism: Rattus norvegicus
Category: Metabolic

Description
A triglyceride (TG, triacylglycerol, TAG, or triacylglyceride) is an ester derived from glycerol and three fatty acids. Triglycerides are the main constituents of body fat in humans and other animals, as well as vegetable fat. They are also present in the blood to enable the bidirectional transference of adipose fat and blood glucose from the liver, and are a major component of human skin oils (Wikipedia). De novo biosynthesis of triglycerides is also known as the phosphatidic acid pathway, and it is mainly associated with the liver and adipose tissue. All membrane-localized enzymes are coloured dark green in the image. First, dihydroxyacetone phosphate (or glycerone phosphate) from glycolysis is used by the cytosolic enzyme glycerol-3-phosphate dehydrogenase [NAD(+)] to synthesize sn-glycerol 3-phosphate. Second, the mitochondrial outer membrane enzyme glycerol-3-phosphate acyltransferase esterifies an acyl-group to the sn-1 position of sn-glycerol 3-phosphate to form 1-acyl-sn-glycerol 3-phosphate (lysophosphatidic acid or LPA). The next three steps are localized to the endoplasmic reticulum membrane. The enzyme 1-acyl-sn-glycerol-3-phosphate acyltransferase converts LPA into phosphatidic acid (1,2-diacyl-sn-glycerol 3-phosphate) by esterifying an acyl-group to the sn-2 position of the glycerol backbone. Next, magnesium-dependent phosphatidate phosphatase catalyzes the conversion of phosphatidic acid into diacylglycerol. Last, the enzyme diacylglycerol O-acyltransferase synthesizes triacylglycerol from diacylglycerol and a fatty acyl-CoA.

Steps
1. NADH + Dihydroxyacetone phosphate + Hydrogen Ion => NAD + Glycerol 3-phosphate; catalysed by Glycerol-3-phosphate dehydrogenase [NAD(+)], cytoplasmic (Gpd1l)
2. Anteisoheneicosanoyl-CoA + Glycerol 3-phosphate => Coenzyme A + LPA(a-21:0/0:0); catalysed by Glycerol-3-phosphate acyltransferase 2, mitochondrial (Gpat2)
3. Transport: LPA(a-21:0/0:0) [Mitochondrial Outer Membrane] => LPA(a-21:0/0:0) [Endoplasmic Reticulum Membrane]
4. Heptadecanoyl-CoA + LPA(a-21:0/0:0) => Coenzyme A + PA(a-21:0/17:0); catalysed by 1-acylglycerol-3-phosphate O-acyltransferase 1
5. Water + PA(a-21:0/17:0) => DG(a-21:0/17:0/0:0) + Phosphate; catalysed by Lipin 2
6. DG(a-21:0/17:0/0:0) + Isotetradecanoyl-CoA => Coenzyme A + TG(a-21:0/17:0/i-14:0); catalysed by Diacylglycerol O-acyltransferase (Dgat1)

Linked pathways
Glycolysis via Dihydroxyacetone phosphate

Proteins
Glycerol-3-phosphate dehydrogenase [NAD(+)] (Gpd1l, D3ZAP9); Glycerol-3-phosphate acyltransferase 2, mitochondrial (Gpat2, D3ZI76); 1-acylglycerol-3-phosphate O-acyltransferase 1; Lipin 2; Diacylglycerol O-acyltransferase 1 (Dgat1, Q9ERM3)

Metabolites
Anteisoheneicosanoyl-CoA; Coenzyme A; DG(a-21:0/17:0/0:0); Dihydroxyacetone phosphate; Glycerol 3-phosphate; Heptadecanoyl-CoA; Hydrogen Ion; Isotetradecanoyl-CoA; LPA(a-21:0/0:0); NAD; NADH; PA(a-21:0/17:0); Phosphate; TG(a-21:0/17:0/i-14:0); Water